iDJ1518 (MetaSys-LISBP/ethanolamine_metabolism): Exchange and demand reactions
Organism: Escherichia coli str. K-12 substr. MG1655
331 reactions.

Boundary reactions, extracellular space, leaves the system: (R)-Propane-1,2-diol; (S)-Propane-1,2-diol; 1,4-alpha-D-glucan; 1,5-Diaminopentane; 2',3'-Cyclic AMP; 2',3'-Cyclic CMP; 2',3'-Cyclic GMP; 2',3'-Cyclic UMP; 2,3-diaminopropionate; Meso-2,6-Diaminoheptanedioate; 2-Dehydro-3-deoxy-D-gluconate; 2 Deoxy D glucose; 3,4-Dihydroxyphenylacetaldehyde; 3 AMP; 3 CMP; Guanosine 3 phosphate; 3-hydroxycinnamic acid; 3-Hydroxypropanoate; 3-(3-hydroxy-phenyl)propionate; 3 UMP; 4-Aminobutanoate; 4-aminobenzoyl-glutamate; 4-Hydroxyphenylacetaldehyde; 5-Dehydro-D-gluconate; 5-Methylthio-D-ribose; L-alanine-D-glutamate-meso-2,6-diaminoheptanedioate-D-alanine; L-alanine-D-glutamate-meso-2,6-diaminoheptanedioate; L-alanine-D-glutamate; L-alanine-L-glutamate; Acetate; Acetoacetate; Acetaldehyde; N-Acetyl-D-galactosamine 1-phosphate; N-Acetyl-D-galactosamine; N-Acetyl-D-glucosamine 1-phosphate; N-Acetyl-D-glucosamine; N-Acetyl-D-mannosamine; N-Acetylmuramate; N-Acetylneuraminate; O-Acetyl-L-serine; Adenine; Adenosine; Adenosylcobalamin; Silver; Agmatine; 2-Oxoglutarate; Beta-Alanine; D-Alanine; L-Alanine; D-Alanyl-D-alanine; D-Allose; Allantoin; AMP; N-Acetyl-D-glucosamine(anhydrous)N-Acetylmuramic acid; L-Arabinose; Arbutin; Aerobactin minus Fe3; Aerobactin; L-Arginine; L-Ascorbate; L-Asparagine; Arsenite; L-Aspartate; Biotin; Butyrate (n-C4:0); Butanesulfonate; Cobinamide; Cob(I)alamin; Cadmium; Cellobiose; Cys Gly; Methane; Choline; N,N'-diacetylchitobiose; Citrate; Chloramphenicol; CMP; Coprogen; Coprogen unloaded (no Fe(III)); D-Carnitine; L-Carnitine; Cesium ion; Cytosine; Cu+; Hydrogen cyanide; Cyanate; D-Cysteine; L-Cysteine; Cytidine; Deoxyadenosine; DAMP; Decanoate (n-C10:0); DCMP; Deoxycytidine; Dodecanoate (n-C12:0); DGMP; Deoxyguanosine; Dihydroxyacetone; 2,3-Dihydroxypropane-1-sulfonate; DIMP C10H12N4O7P; Deoxyinosine; Dimethyl sulfide; Dimethyl sulfoxide; Dopamine; Doxorubicin; DTMP; DUMP; Deoxyuridine; D-Xylonate; (enterobacterial common antigen)x4 core oligosaccharide lipid A; Phosphoethanolamine KDO(2)-lipid (A); Enterochelin; Ethanolamine; Ethanesulfonate; Ethanol; D-Fructose 6-phosphate; Flavin adenine dinucleotide oxidized; Formaldehyde; Fe(III)dicitrate; Ferric 2,3-dihydroxybenzoylserine; Fe(III)hydroxamate; Fe(III)hydoxamate, unloaded; Ferrichrome; Ferrichrome minus Fe(III); Fe-enterobactin; Generic ferrioxamine-Fe-III; Ferroxamine minus Fe(3); FMN; Formate; D-Fructose; Fructoselysine; D-Fructuronate; L-Fucose; Fumarate; Fusidic acid; D-Glucose 1-phosphate; Sn-Glycero-3-phosphocholine; Sn-Glycero-3-phosphoethanolamine; Glycerophosphoglycerol; Sn-Glycero-3-phospho-1-inositol; Glycerophosphoserine; D-Glucose 6-phosphate; Alpha-D-Galactose 1-phosphate; Beta D-Galactose; D-Galactose; D-Galactarate; D-Galactonate; L-Galactonate; Galactitol; D-Galacturonate.

Boundary reactions, extracellular space, leaves the system: D-Glucosamine 6-phosphate; D-Glucosamine; Gamma-butyrobetaine; GDP; D-Gluconate; D-Glucarate; D-Glucuronate 1-phosphate; D-Glucuronate; L-Glutamine; L-Glutamate; Glycine; D-Glyceraldehyde; Glycine betaine; Glycerol 2-phosphate; Glycerol 3-phosphate; (R)-Glycerate; Glycerol; Glycolate; GMP; Guanosine; Oxidized glutathione; Reduced glutathione; GTP; Guanine; Hydrogen; Hydrogen peroxide; Hydrogen sulfide; Hepta-acylated core oligosaccharide lipid A (E. coli); Hepta-acylated KDO(2)-lipid (A); Hexadecanoate (n-C16:0); Hexadecenoate (n-C16:1); Mercury charged 2; L-Histidine; L-Homoserine; Hexanoate (n-C6:0); Hypoxanthine; L-Idonate; L-Isoleucine; IMP; Indole; Myo-Inositol; Inosine; Isethionic acid; D-Lactate; L-Lactate; Lactose; L-Leucine; Lipoate; L-Lysine; L-Lyxose; D-Malate; L-Malate; Maltose; Maltohexaose; Maltopentaose; Maltotriose; Maltotetraose; D-Mannose 6-phosphate; D-Mannose; 2(alpha-D-Mannosyl)-D-glycerate; Melibiose; Methanol; Methylphosphonic acid; D-Methionine; L-Methionine; 1-O-methyl-Beta-D-glucuronate; L-methionine-R-sulfoxide; L-Methionine Sulfoxide; Minocycline; Myo-Inositol hexakisphosphate; S-Methyl-L-methionine; D-Mannitol; Methanesulfonate; (2R,4S)-2-methyl-2,3,3,4-tetrahydroxytetrahydrofuran; Nitrous oxide; Nicotinate; NMN; Nitrite; Nitrate; Nitric oxide; Novobiocin; Superoxide anion; Octadecanoate (n-C18:0); Octadecenoate (n-C18:1); Octanoate (n-C8:0); Ornithine; Orotate; Phenylacetaldehyde; Phenethylamine; L-Phenylalanine; Protoheme; (R)-Pantothenate; Propionate (n-C3:0); Propanal; Phenylpropanoate; Phosphonate; L-Proline; L-Prolinylglycine; Psicoselysine; O-Phospho-L-serine; Putrescine; Pyridoxamine; Pyridoxal; Pyridoxine; Pyruvate; Quinate; Alpha-D-Ribose 5-phosphate; Rifampin; D-Ribose; L-Rhamnose; D-Sorbitol; D-Serine; L-Serine; Shikimate; Sulfur dioxide; Sulfite; Spermidine; Sulphoquinovose; Succinate; Sucrose; Sulfoacetate; D-tartrate; L-tartrate; Taurine; Thiocyanate; Thiamin; L-Threonine; L-Threonine O-3-phosphate; Thymine; Thymidine; Trimethylamine; Trimethylamine N-oxide; Trehalose; L-Tryptophan; Thiosulfate; Tetradecanoate (n-C14:0); Tetradecenoate (n-C14:1); Tetracycline; Tyramine; L-Tyrosine; Phosphotyrosine; UDP-N-acetyl-D-glucosamine; UDP-N-acetyl-D-galactosamine; UDPglucose; UDPgalactose; UDP-D-glucuronate; UMP; Uracil; Urate; Urea.

Boundary reactions, extracellular space, leaves the system: Uridine; L-Valine; Xanthine; Xanthosine 5'-phosphate; Xanthosine; D-Xylose; L-Xylulose.

Boundary reactions, extracellular space, both ways: Calcium; Chloride; CO2; Co2+; Copper; Fe2+; Fe3+; D-Glucose; H2O; H+; Potassium; Magnesium; Manganese; Molybdate; Sodium; Ammonium; Nickel; O2; Phosphate; Selenate; Selenite; Sulfate; Tungstate; Zinc.